Organism: Homo sapiens
Category: Metabolic

Summary
A triglyceride (TG, triacylglycerol, TAG, or triacylglyceride) is an ester derived from glycerol and three fatty acids. Triglycerides are the main constituents of body fat in humans and other animals, as well as vegetable fat. They are also present in the blood to enable the bidirectional transference of adipose fat and blood glucose from the liver, and are a major component of human skin oils. (Wikipedia) De novo biosynthesis of triglycerides is also known as the phosphatidic acid pathway, and it is mainly associated with the liver and adipose tissue. All membrane-localized enzymes are coloured dark green in the image. First, dihydroxyacetone phosphate (or glycerone phosphate) from glycolysis is used by the cytosolic enzyme glycerol-3-phosphate dehydrogenase [NAD(+)] to synthesize sn-glycerol 3-phosphate. Second, the mitochondrial outer membrane enzyme glycerol-3-phosphate acyltransferase esterifies an acyl-group to the sn-1 position of sn-glycerol 3-phosphate to form 1-acyl-sn-glycerol 3-phosphate (lysophosphatidic acid or LPA). The next three steps are localized to the endoplasmic reticulum membrane. The enzyme 1-acyl-sn-glycerol-3-phosphate acyltransferase converts LPA into phosphatidic acid (1,2-diacyl-sn-glycerol 3-phosphate) by esterifying an acyl-group to the sn-2 position of the glycerol backbone. Next, magnesium-dependent phosphatidate phosphatase catalyzes the conversion of phosphatidic acid into diacylglycerol. Last, the enzyme diacylglycerol O-acyltransferase synthesizes triacylglycerol from diacylglycerol and a fatty acyl-CoA.

Reactions
1. NADH + Dihydroxyacetone phosphate + Hydrogen Ion => NAD + Glycerol 3-phosphate; enzyme: Glycerol-3-phosphate dehydrogenase [NAD(+)], cytoplasmic (GPD1)
2. Docosanoyl-CoA + Glycerol 3-phosphate => Coenzyme A + LPA(22:0/0:0); enzyme: Glycerol-3-phosphate acyltransferase 1, mitochondrial (GPAM)
3. LPA(22:0/0:0) + cis-Vaccenoyl-CoA => Coenzyme A + PA(22:0/18:1(11Z)); enzyme: 1-acyl-sn-glycerol-3-phosphate acyltransferase alpha (AGPAT1)
4. Water + PA(22:0/18:1(11Z)) => DG(22:0/18:1(11Z)/0:0) + Phosphate; enzyme: Phosphatidate phosphatase LPIN1 (LPIN1)
5. alpha-Linolenoyl-CoA + DG(22:0/18:1(11Z)/0:0) => Coenzyme A + TG(22:0/18:1(11Z)/18:3(9Z,12Z,15Z)); enzyme: Diacylglycerol O-acyltransferase 1 (DGAT1)

Linked pathways
Glycolysis via Dihydroxyacetone phosphate

Proteins
Glycerol-3-phosphate acyltransferase 1, mitochondrial (GPAM, Q9HCL2); Glycerol-3-phosphate dehydrogenase [NAD(+)], cytoplasmic (GPD1, P21695); 1-acyl-sn-glycerol-3-phosphate acyltransferase alpha (AGPAT1, Q99943); Diacylglycerol O-acyltransferase 1 (DGAT1, O75907); Phosphatidate phosphatase LPIN1 (LPIN1, Q14693)

Metabolites
Coenzyme A; DG(22:0/18:1(11Z)/0:0); Dihydroxyacetone phosphate; Docosanoyl-CoA; Glycerol 3-phosphate; Hydrogen Ion; LPA(22:0/0:0); NAD; NADH; PA(22:0/18:1(11Z)); Phosphate; TG(22:0/18:1(11Z)/18:3(9Z,12Z,15Z)); Water; alpha-Linolenoyl-CoA; cis-Vaccenoyl-CoA

References
PMID 18238778, PMID 21873652, PMID 16214399, PMID 8944226, PMID 24549054, PMID 7772607, PMID 14702039, PMID 17974005

Pathway: De Novo Triacylglycerol Biosynthesis TG(22:0/18:1(11Z)/18:3(9Z,12Z,15Z)) (SMP0019692, PW020567)